A KEGG organism pathway
Organism: Coxiella burnetii Dugway 5J108-111 (Prokaryotes > Bacteria > other Gammaproteobacteria > Coxiella)
The steps and any description are KEGG's general ones. This genome's genes are matched to them by orthology.

[Reactions]
* Stearoyl-CoA => Oleoyl-CoA. Stearoyl-CoA + 2 Ferrocytochrome b5 + Oxygen + 2 H+ <=> Oleoyl-CoA + 2 Ferricytochrome b5 + 2 H2O (R02222, EC 1.14.19.1). Catalysed by stearoyl-CoA desaturase (Delta-9 desaturase): CBUD_1153.
* Palmitoyl-CoA => Palmitoleoyl-CoA. Palmitoyl-CoA + 2 Ferrocytochrome b5 + Oxygen + 2 H+ <=> Palmitoleoyl-CoA + 2 Ferricytochrome b5 + 2 H2O (R12173, EC 1.14.19.1). Catalysed by stearoyl-CoA desaturase (Delta-9 desaturase): CBUD_1153.

The pathway described above: Biosynthesis of unsaturated fatty acids - Coxiella burnetii Dugway 5J108-111
KEGG pathway cbd01040
Class: Metabolism > Lipid metabolism
